Escherichia_31 (cgj-tang/MAMBO_MCMC_run): Thiamine metabolism
Organism: Escherichia coli 042
8 reactions and 7 genes.
The model file names no subsystems; reactions are grouped by the subsystem or pathway that their identifiers have in BiGG, VMH, KEGG or MetaCyc, so a group may be only a fragment of its pathway.

1. Thiamin hydrolase (rxn01537_c0), EC 3.5.99.2
   H2O + Thiamin => H+ + Toxopyrimidine + 4-Methyl-5--2-hydroxyethyl-thiazole  (cytosol_0)
   Genes: fig|216592.3.peg.735

2. ATP:4-amino-5-hydroxymethyl-2-methylpyrimidine 5-phosphotransferase (rxn02484_c0), EC 2.7.1.49
   ATP + Toxopyrimidine <=> ADP + H+ + 4-Amino-5-phosphomethyl-2-methylpyrimidine  (cytosol_0)
   Genes: fig|216592.3.peg.2437

3. ATP:4-amino-2-methyl-5-phosphomethylpyrimidine phosphotransferase (rxn03108_c0), EC 2.7.4.7
   ATP + H+ + 4-Amino-5-phosphomethyl-2-methylpyrimidine <=> ADP + 4-Amino-2-methyl-5-diphosphomethylpyrimidine  (cytosol_0)
   Genes: fig|216592.3.peg.2437

4. 2 methyl 4 amino 5 hydroxymethylpyrimidine diphosphate 4 methyl 5 2 phosphoethyl thiazole 2 methyl 4 aminopyridine 5 methenyltransferase (rxn02305_c0), EC 2.5.1.3
   4-Methyl-5--2-phosphoethyl-thiazole + 4-Amino-2-methyl-5-diphosphomethylpyrimidine <=> PPi + Thiamine phosphate  (cytosol_0)
   Genes: fig|216592.3.peg.4524

5. ATP:thiamin-phosphate phosphotransferase (rxn00438_c0), EC 2.7.4.16
   ATP + H+ + Thiamine phosphate <=> ADP + TPP  (cytosol_0)
   Genes: fig|216592.3.peg.476

6. ATP:thiamine phosphotransferase (rxn01538_c0), EC 2.7.1.89
   ATP + Thiamin <=> ADP + H+ + Thiamine phosphate  (cytosol_0)
   Genes: fig|216592.3.peg.1223

7. ATP:4-methyl-5-(2-hydroxyethyl)-thiazole 2-phosphotransferase (rxn03075_c0), EC 2.7.1.50
   ATP + 4-Methyl-5--2-hydroxyethyl-thiazole <=> ADP + H+ + 4-Methyl-5--2-phosphoethyl-thiazole  (cytosol_0)
   Genes: fig|216592.3.peg.2438

8. 1-Deoxy-D-xylulose-5-phosphate pyruvate-lyase (carboxylating) (rxn03909_c0), EC 2.2.1.7
   Pyruvate + H+ + Glyceraldehyde3-phosphate => CO2 + 1-deoxy-D-xylulose5-phosphate  (cytosol_0)
   Genes: fig|216592.3.peg.480

Genes: fig|216592.3.peg.4524, fig|216592.3.peg.2437, fig|216592.3.peg.735, fig|216592.3.peg.480, fig|216592.3.peg.2438, fig|216592.3.peg.476, fig|216592.3.peg.1223